4-nitrophenol degradation II in an organism or community that the file does not name
Subsystem of GCA_006742065.1 (dienerlab/2026_strain_course), a genome-scale metabolic model of an organism or community that the file does not name. It holds 3 reactions and 1 gene.

- H+ + NADH + Maleylacetate → NAD + 3-Oxoadipate in the cytosol. 3-oxoadipate:NAD+ oxidoreductase (EC 1.3.1.32), encoded by AP019716_1_2358.
- H+ + NADPH + Maleylacetate → NADP + 3-Oxoadipate in the cytosol. 3-oxoadipate:NADP+ oxidoreductase (EC 1.3.1.32), encoded by AP019716_1_2358.
- H+ + NADH + 5-Methylmaleylacetate → NAD + 2-Methyl-3-oxoadipate in the cytosol. maleylacetate reductase (EC 1.3.1.32), encoded by AP019716_1_2358.